Pyrimidine metabolism in an organism or community that the file does not name
Subsystem of MEint1091_SEED_model (celawson87/reverseEcology), a genome-scale metabolic model of an organism or community that the file does not name. It holds 27 reactions and 21 genes.
The model file names no subsystems; reactions are grouped by the subsystem or pathway that their identifiers have in BiGG, VMH, KEGG or MetaCyc, so a group may be only a fragment of its pathway.

- ATP + dUDP ⇌ dUTP + ADP in the cytosol_0. ATP:nucleoside-diphosphate phosphatransferase (EC 2.7.4.6), encoded by kb|g.261703.CDS.359.
- dUTP + H2O → PPi + dUMP in the cytosol_0. dUTP nucleotidohydrolase (EC 3.6.1.23), encoded by kb|g.261703.CDS.288.
- H2O + dUMP → Deoxyuridine + H+ + Phosphate in the cytosol_0. 5'-nucleotidase (dUMP) (EC 3.1.3.5), encoded by kb|g.261703.CDS.682.
- Cytosine + H+ + H2O → Uracil + NH3 in the cytosol_0. Cytosine aminohydrolase (EC 3.5.4.1), encoded by kb|g.261703.CDS.516.
- Uracil + PRPP → UMP + PPi in the cytosol_0. UMP:pyrophosphate phosphoribosyltransferase (EC 2.4.2.9), encoded by kb|g.261703.CDS.1018 and kb|g.261703.CDS.1018.
- Uracil + ribose-5-phosphate → H2O + Pseudouridine 5'-phosphate in the cytosol_0. Uracil hydro-lyase (adding D-ribose 5-phosphate) (EC 4.2.1.70), encoded by (kb|g.261703.CDS.1045 and kb|g.261703.CDS.349) or unknown genes and kb|g.261703.CDS.1328 and unknown gene and kb|g.261703.CDS.373).
- ATP + UDP ⇌ UTP + ADP in the cytosol_0. ATP:nucleoside-diphosphate phosphatransferase (EC 2.7.4.6), encoded by kb|g.261703.CDS.359.
- ATP + NH3 + UTP ⇌ 2 H+ + Phosphate + ADP + CTP in the cytosol_0. UTP:ammonia ligase(ADP-forming) (EC 6.3.4.2), encoded by kb|g.261703.CDS.380.
- ATP + CDP ⇌ ADP + CTP in the cytosol_0. ATP:nucleoside-diphosphate phosphatransferase (EC 2.7.4.6), encoded by kb|g.261703.CDS.359.
- ATP + H2O + UTP + L-Glutamine → 2 H+ + Phosphate + L-Glutamate + ADP + CTP in the cytosol_0. UTP:ammonia ligase(ADP-forming) (EC 6.3.4.2), encoded by kb|g.261703.CDS.380.
- H2O + Hydrouracil → H+ + 3-Ureidopropanoate in the cytosol_0. 5,6-Dihydrouracil amidohydrolase (EC 3.5.2.2), encoded by kb|g.261703.CDS.52.
- 2 H+ + H2O + 3-Ureidopropanoate → beta-Alanine + NH3 + CO2 in the cytosol_0. N-Carbamoyl-beta-alanine amidohydrolase (EC 3.5.1.6), encoded by kb|g.261703.CDS.197.
- ATP + dCMP ⇌ dCDP + ADP in the cytosol_0. ATP:CMP phosphotransferase (EC 2.7.4.14), encoded by kb|g.261703.CDS.450.
- ATP + dCDP ⇌ dCTP + ADP in the cytosol_0. ATP:nucleoside-diphosphate phosphatransferase (EC 2.7.4.6), encoded by kb|g.261703.CDS.359.
- S-Dihydroorotate + O2 → Orotate + H2O2 in the cytosol_0. (S)-Dihydroorotate:oxygen oxidoreductase (EC 1.3.99.11), encoded by unknown gene and kb|g.261703.CDS.781.
- Orotate + PRPP → PPi + Orotidylic acid in the cytosol_0. Orotidine-5'-phosphate:pyrophosphate phosphoribosyltransferase (EC 2.4.2.10), encoded by kb|g.261703.CDS.1739.
- ATP + dTMP ⇌ dTDP + ADP in the cytosol_0. ATP:dTMP phosphotransferase (EC 2.7.4.9), encoded by kb|g.261703.CDS.1335.
- ATP + dTDP ⇌ TTP + ADP in the cytosol_0. ATP:nucleoside-diphosphate phosphatransferase (EC 2.7.4.6), encoded by kb|g.261703.CDS.359.
- ATP + CMP ⇌ CDP + ADP in the cytosol_0. ATP:CMP phosphotransferase (EC 2.7.4.14), encoded by kb|g.261703.CDS.450.
- H+ + 5-Methylcytosine + H2O → Thymine + NH3 in the cytosol_0. 5-Methylcytosine aminohydrolase (EC 3.5.4.1), encoded by kb|g.261703.CDS.516.
- H2O + S-Dihydroorotate ⇌ H+ + N-Carbamoyl-L-aspartate in the cytosol_0. (S)-Dihydroorotate amidohydrolase (EC 3.5.2.3), encoded by kb|g.261703.CDS.784.
- 2 ATP + H2O + L-Glutamine + H2CO3 → H+ + Phosphate + Carbamoylphosphate + L-Glutamate + 2 ADP in the cytosol_0. Carbon-dioxide:L-glutamine amido-ligase (ADP-forming, (EC 6.3.5.5), encoded by kb|g.261703.CDS.783 and kb|g.261703.CDS.782.
- L-Aspartate + Carbamoylphosphate → 2 H+ + Phosphate + N-Carbamoyl-L-aspartate in the cytosol_0. Carbamoyl-phosphate:L-aspartate carbamoyltransferase (EC 2.1.3.2), encoded by kb|g.261703.CDS.1019.
- Dihydrothymine + H2O → H+ + 3-Ureidoisobutyrate in the cytosol_0. 5,6-Dihydrothymine amidohydrolase (EC 3.5.2.2), encoded by kb|g.261703.CDS.52.
- 2 H+ + H2O + 3-Ureidoisobutyrate → 3-Aminoisobutanoate + NH3 + CO2 in the cytosol_0. 3-Ureidoisobutyrate amidohydrolase (EC 3.5.1.6), encoded by kb|g.261703.CDS.197.
- trdox + H+ + NADPH ⇌ NADP + trdrd in the cytosol_0. TRDR (EC 1.8.1.9), encoded by kb|g.261703.CDS.813.
- Cytidine + ITP ⇌ IDP + CMP in the cytosol_0. ITP:cytidine 5'-phosphotransferase (EC 2.7.1.48), encoded by kb|g.261703.CDS.450.

Genes: kb|g.261703.CDS.359, kb|g.261703.CDS.1019, kb|g.261703.CDS.516, kb|g.261703.CDS.52, kb|g.261703.CDS.288, kb|g.261703.CDS.450, kb|g.261703.CDS.380, kb|g.261703.CDS.1018, kb|g.261703.CDS.1045, kb|g.261703.CDS.349, kb|g.261703.CDS.1328, kb|g.261703.CDS.373, kb|g.261703.CDS.781, kb|g.261703.CDS.1335, kb|g.261703.CDS.784, kb|g.261703.CDS.197, kb|g.261703.CDS.682, kb|g.261703.CDS.783, kb|g.261703.CDS.782, kb|g.261703.CDS.813, kb|g.261703.CDS.1739